One subsystem of Escherichia coli K12 SEED model (migp11/consistency-analysis), a genome-scale metabolic model of Escherichia coli K-12: 31 reactions and 16 genes.

1. 2',3'-Cyclic UMP 3'-nucleotidohydrolase, EC 3.1.4.16
   H2O + 2',3'-Cyclic UMP -> 3'-UMP  (cytosol)
   Genes: peg.4123

2. ATP:CMP phosphotransferase, EC 2.7.4.14
   ATP + CMP <-> ADP + CDP  (cytosol)
   Genes: peg.895

3. ATP:nucleoside-diphosphate phosphatransferase, EC 2.7.4.6
   ATP + CDP <-> ADP + CTP  (cytosol)
   Genes: peg.2488

4. UTP:ammonia ligase(ADP-forming), EC 6.3.4.2
   ATP + NH3 + UTP <-> ADP + Phosphate + CTP + 2 H+  (cytosol)
   Genes: peg.2736

5. CTP aminohydrolase, EC 3.5.4.13
   H2O + CTP + H+ -> NH3 + UTP  (cytosol)
   Genes: peg.2041

6. ATP:nucleoside-diphosphate phosphatransferase, EC 2.7.4.6
   ATP + UDP <-> ADP + UTP  (cytosol)
   Genes: peg.2488

7. UTP:ammonia ligase(ADP-forming), EC 6.3.4.2
   H2O + ATP + L-Glutamine + UTP -> ADP + Phosphate + DL-Glutaminic acid + CTP + 2 H+  (cytosol)
   Genes: peg.2736

8. ATP:nucleoside-diphosphate phosphatransferase, EC 2.7.4.6
   ATP + IDP <-> ADP + ITP  (cytosol)
   Genes: peg.2488

9. 5-Methylcytosine aminohydrolase, EC 3.5.4.1
   H2O + H+ + 5-Methylcytosine -> NH3 + Thymine  (cytosol)
   Genes: peg.334

10. Thymidine:orthophosphate deoxyribosyltransferase, EC 2.4.2.4
   Phosphate + H+ + Thymidine <-> Thymine + deoxyribose-1-phosphate  (cytosol)
   Genes: peg.4290

11. deoxyuridine:orthophosphate 2-deoxy-D-ribosyltransferase, EC 2.4.2.1
   Phosphate + H+ + Deoxyuridine <-> Uracil + deoxyribose-1-phosphate  (cytosol)
   Genes: peg.4292

12. Uridine:orthophosphate ribosyltransferase, EC 2.4.2.3
   Phosphate + H+ + Uridine <-> Uracil + Ribose 1-phosphate  (cytosol)
   Genes: peg.3758

13. UMP:pyrophosphate phosphoribosyltransferase, EC 2.4.2.9
   Uracil + PRPP -> PPi + UMP  (cytosol)
   Genes: peg.2467

14. Uridine 5'-monophosphate phosphohydrolase, EC 3.1.3.5
   H2O + UMP -> Phosphate + H+ + Uridine  (cytosol)
   Genes: peg.476

15. 2'-Deoxycytidine 5'-monophosphate phosphohydrolase, EC 3.1.3.5
   H2O + dCMP -> Phosphate + H+ + Deoxycytidine  (cytosol)
   Genes: peg.476

16. Deoxycytidine aminohydrolase, EC 3.5.4.5
   H2O + H+ + Deoxycytidine -> NH3 + Deoxyuridine  (cytosol)
   Genes: peg.2118

17. ATP:deoxyuridine 5'-phosphotransferase, EC 2.7.1.21
   ATP + Deoxyuridine <-> ADP + dUMP  (cytosol)
   Genes: peg.1225

18. 5,10-Methylenetetrahydrofolate:dUMP C-methyltransferase, EC 2.1.1.45
   5-10-Methylenetetrahydrofolate + dUMP -> dTMP + Dihydrofolate  (cytosol)
   Genes: peg.2780

19. ATP:dTMP phosphotransferase, EC 2.7.4.9
   ATP + dTMP <-> ADP + dTDP  (cytosol)
   Genes: peg.1083

20. ATP:nucleoside-diphosphate phosphatransferase, EC 2.7.4.6
   ATP + dTDP <-> ADP + TTP  (cytosol)
   Genes: peg.2488

21. ATP:thymidine 5'-phosphotransferase, EC 2.7.1.21
   ATP + Thymidine <-> ADP + dTMP  (cytosol)
   Genes: peg.1225

22. Thymidylate 5'-phosphohydrolase, EC 3.1.3.5
   H2O + dTMP -> Phosphate + H+ + Thymidine  (cytosol)
   Genes: peg.476

23. ATP:nucleoside-diphosphate phosphatransferase, EC 2.7.4.6
   ATP + dUDP <-> ADP + dUTP  (cytosol)
   Genes: peg.2488

24. 2',3'-Cyclic CMP 3'-nucleotidohydrolase, EC 3.1.4.16
   H2O + 2',3'-Cyclic CMP -> 3'-CMP  (cytosol)
   Genes: peg.4123

25. Cytosine aminohydrolase, EC 3.5.4.1
   H2O + H+ + Cytosine -> NH3 + Uracil  (cytosol)
   Genes: peg.334

26. TRDR, EC 1.8.1.9
   NADPH + H+ + trdox <-> NADP + trdrd  (cytosol)
   Genes: peg.873

27. ATP:CMP phosphotransferase, EC 2.7.4.14
   ATP + dCMP <-> ADP + dCDP  (cytosol)
   Genes: peg.895

28. ATP:nucleoside-diphosphate phosphatransferase, EC 2.7.4.6
   ATP + dCDP <-> ADP + dCTP  (cytosol)
   Genes: peg.2488

29. dCTP aminohydrolase, EC 3.5.4.13
   H2O + H+ + dCTP -> NH3 + dUTP  (cytosol)
   Genes: peg.2041

30. Cytidine-5'-monophosphate phosphohydrolase, EC 3.1.3.5
   H2O + CMP -> Phosphate + H+ + Cytidine  (cytosol)
   Genes: peg.476

31. Cytidine aminohydrolase, EC 3.5.4.5
   H2O + H+ + Cytidine -> NH3 + Uridine  (cytosol)
   Genes: peg.2118

Genes: peg.476, peg.1083, peg.4123, peg.895, peg.2488, peg.334, peg.2780, peg.2118, peg.4290, peg.2041, peg.1225, peg.3758, peg.873, peg.2736, peg.2467, peg.4292

Subsystem: pyrimidine conversions